Cardiolipin Biosynthesis CL(8:0/11:0/11:0/i-15:0) (SMP0226609)

Organism: Homo sapiens
Category: Metabolite Pathway / Metabolic

Description
Cardiolipin (CL) is an important component of the inner mitochondrial membrane where it constitutes about 20% of the total lipid composition. It is essential for the optimal function of numerous enzymes that are involved in mitochondrial energy metabolism (Wikipedia). Cardiolipin biosynthesis occurs mainly in the mitochondria, but there also exists an alternative synthesis route for CDP-diacylglycerol that takes place in the endoplasmic reticulum. This second route may supplement this pathway. All membrane-localized enzymes are coloured dark green in the image. First, dihydroxyacetone phosphate (or glycerone phosphate) from glycolysis is used by the cytosolic enzyme glycerol-3-phosphate dehydrogenase [NAD(+)] to synthesize sn-glycerol 3-phosphate. Second, the mitochondrial outer membrane enzyme glycerol-3-phosphate acyltransferase esterifies an acyl-group to the sn-1 position of sn-glycerol 3-phosphate to form 1-acyl-sn-glycerol 3-phosphate (lysophosphatidic acid or LPA). Third, the enzyme 1-acyl-sn-glycerol-3-phosphate acyltransferase converts LPA into phosphatidic acid (PA or 1,2-diacyl-sn-glycerol 3-phosphate) by esterifying an acyl-group to the sn-2 position of the glycerol backbone. PA is then transferred to the inner mitochondrial membrane to continue cardiolipin synthesis. Fourth, magnesium-dependent phosphatidate cytidylyltransferase catalyzes the conversion of PA into CDP-diacylglycerol. Fifth, CDP-diacylglycerol--glycerol-3-phosphate 3-phosphatidyltransferase synthesizes phosphatidylglycerophosphate (PGP). Sixth, phosphatidylglycerophosphatase and protein-tyrosine phosphatase dephosphorylates PGP to form phosphatidylglycerol (PG). Last, cardiolipin synthase catalyzes the synthesis of cardiolipin by transferring a phosphatidyl group from a second CDP-diacylglycerol to PG. It requires a divalent metal cation cofactor.

Proteins
Glycerol-3-phosphate dehydrogenase [NAD(+)], cytoplasmic (GPD1, P21695); 1-Acyl-sn-glycerol-3-phosphate acyltransferase epsilon (AGPAT5, Q9NUQ2); Phosphatidate cytidylyltransferase 2 (CDS2, O95674); CDP-diacylglycerol--glycerol-3-phosphate 3-phosphatidyltransferase, mitochondrial (PGS1, Q32NB8); Phosphatidylglycerophosphatase and protein-tyrosine phosphatase 1 (PTPMT1, Q8WUK0); Cardiolipin synthase (CRLS1, Q9UJA2); Glycerol-3-phosphate acyltransferase

Genes in the diagram
GPAM

Metabolites
Coenzyme A; Cytidine monophosphate; Cytidine triphosphate; Dihydroxyacetone phosphate; Glycerol 3-phosphate; Hydrogen Ion; LysoPA(8:0/0:0); NAD; NADH; Octanoyl-CoA; PG(16:0/16:0); Phosphate; Pyrophosphate; Undecanoyl-CoA; Water

Reactions among these elements
1. Dihydroxyacetone phosphate + NADH => Glycerol 3-phosphate + NAD; catalysed by Glycerol-3-phosphate dehydrogenase [NAD(+)], cytoplasmic (GPD1)
2. Octanoyl-CoA + Glycerol 3-phosphate => Coenzyme A + LysoPA(8:0/0:0); catalysed by Glycerol-3-phosphate acyltransferase (GPAM)

References
PMID 16678169, PMID 21173190, PMID 22409430, PMID 18238778, PMID 16460752, PMID 24549054, PMID 7772607, PMID 14702039, PMID 17974005